Path2Models BMID000000142263: Glucosinolate biosynthesis
Organism: Streptococcus pneumoniae (strain ST556)
3 reactions and 2 genes.
The model assigns no subsystems; reactions are grouped by the KEGG pathway of their KEGG reaction, so a group may be only a fragment of its pathway. Arrows are two-way because the pipeline did not curate directions.

- 3-methyl-2-oxobutanoate + L-glutamate <-> L-valine zwitterion + 2-oxoglutarate in the intracellular. L-Valine:2-oxoglutarate aminotransferase (EC 2.6.1.42, 2.6.1.6), encoded by MYY_1343 or MYY_1916. KEGG R01214.
- 2-oxoglutarate + L-isoleucine zwitterion <-> (S)-3-methyl-2-oxovalerate + L-glutamate in the intracellular. L-Isoleucine:2-oxoglutarate aminotransferase (EC 2.6.1.42, 2.6.1.67), encoded by MYY_1343. KEGG R02199.
- 4-methyl-2-oxopentanoate + L-glutamate <-> L-leucine zwitterion + 2-oxoglutarate in the intracellular. L-Leucine:2-oxoglutarate aminotransferase (EC 2.6.1.42, 2.6.1.6, 2.6.1.67), encoded by MYY_1343. KEGG R01090.